2702.191 (emmamglass/bacterialvaginosis_interactions): Streptomycin biosynthesis
Organism: Gardnerella vaginalis
6 reactions and 11 genes.
The model file names no subsystems; reactions are grouped by the subsystem or pathway that their identifiers have in BiGG, VMH, KEGG or MetaCyc, so a group may be only a fragment of its pathway.
Gene identifiers with a prefix, such as pmo:Pmob_0855, appear to be sequence matches in KEGG and can belong to other species.

reaction | equation | compartment | EC | gene rule | PMID
Hexokinase | D-Glucose + ATP ⇌ ADP + H+ + D-glucose-6-phosphate | cytosol | 2.7.1.1, 2.7.1.2 | pmo:Pmob_0855 or art:Arth_0580 or gvg:HMPREF0421_20897 or gvg:HMPREF0421_20174 or cth:Cthe_0390 or tto:Thethe_01622 | -
Dttp:Alpha-D-Glucose-1-Phosphate Thymidylyltransferase | TTP + Glucose-1-phosphate ⇌ PPi + dTDPglucose | cytosol | 2.7.7.24 | gvg:HMPREF0421_20399 | -
Dtdp-Glucose 4,6-Dehydratase | dTDPglucose → H2O + dTDP-4-oxo-6-deoxy-D-glucose | cytosol | 4.2.1.46 | gvh:HMPREF9231_1155 | -
dTDP-4-dehydro-6-deoxy-D-glucose 3,5-epimerase | dTDP-4-oxo-6-deoxy-D-glucose ⇌ dTDP-4-oxo-L-rhamnose | cytosol | 5.1.3.13 | mhos:CXR34_13810 | -
1D-myo-inositol-3-phosphate lyase (isomerizing) | 6-O-phosphonato-alpha-D-glucopyranose → Inositol 3-phosphate | cytosol | 5.5.1.4 | gvh:HMPREF9231_1287 | -
Myo-Inositol-1(Or 4)-Monophosphatase | H2O + Inositol 3-phosphate → Phosphate + L-Inositol | cytosol | 3.1.3.25 | gvg:HMPREF0421_20796 | -

Genes: mhos:CXR34_13810, pmo:Pmob_0855, art:Arth_0580, gvg:HMPREF0421_20897, gvg:HMPREF0421_20174, cth:Cthe_0390, tto:Thethe_01622, gvg:HMPREF0421_20399, gvh:HMPREF9231_1155, gvh:HMPREF9231_1287, gvg:HMPREF0421_20796